SRR9205562.asm1 (Gibbons-Lab/2021_microbiome_course_data): Nucleotides and nucleic acids
Organism: an organism or community that the file does not name
4 reactions and 3 genes.
The model file names no subsystems; reactions are grouped by the subsystem or pathway that their identifiers have in BiGG, VMH, KEGG or MetaCyc, so a group may be only a fragment of its pathway.

- Guanosine 3 phosphate + H2O ⇌ Guanosine + Phosphate in the cytosol. 3  nucleotidase  guanosine 3  phosphate (EC 3.1.3.6), encoded by k141_95_57.
- ATP + Deoxycytidine → ADP + DCMP + H+ in the cytosol. Deoxycytidine kinase (EC 2.7.1.145, 2.7.1.213, 2.7.1.74), encoded by k141_9_10.
- ATP + N2-Formyl-N1-(5-phospho-D-ribosyl)glycinamide + L-Glutamine + H2O → ADP + 2-(Formamido)-N1-(5-phospho-D-ribosyl)acetamidine + L-Glutamate + 2 H+ + Phosphate in the cytosol. Phosphoribosylformylglycinamidine synthase (EC 6.3.5.3), encoded by k141_104_13.
- 2 H2O + O2 + Urate → Allantoin + CO2 + Hydrogen peroxide in the cytosol. Uricase (EC 1.7.3.3), no gene assigned.